Pathway: O-Antigen repeat unit biosynthesis - Aggregatibacter actinomycetemcomitans HK1651
KEGG pathway aah00542
Organism: Aggregatibacter actinomycetemcomitans HK1651 (Prokaryotes > Bacteria > other Gammaproteobacteria > Aggregatibacter)
Derived from the reference map by orthology, which does not show that the pathway is active here.
Class: Metabolism > Glycan biosynthesis and metabolism

Genes
CF65_02423: hypothetical protein [K02851; EC 2.7.8.33, 2.7.8.35]
